Cardiolipin Biosynthesis CL(i-13:0/14:0/16:0/i-17:0) (SMP0231333)

Organism: Homo sapiens
Category: Metabolite Pathway / Metabolic

Description:
Cardiolipin (CL) is an important component of the inner mitochondrial membrane where it constitutes about 20% of the total lipid composition. It is essential for the optimal function of numerous enzymes that are involved in mitochondrial energy metabolism (Wikipedia). Cardiolipin biosynthesis occurs mainly in the mitochondria, but there also exists an alternative synthesis route for CDP-diacylglycerol that takes place in the endoplasmic reticulum. This second route may supplement this pathway. All membrane-localized enzymes are coloured dark green in the image. First, dihydroxyacetone phosphate (or glycerone phosphate) from glycolysis is used by the cytosolic enzyme glycerol-3-phosphate dehydrogenase [NAD(+)] to synthesize sn-glycerol 3-phosphate. Second, the mitochondrial outer membrane enzyme glycerol-3-phosphate acyltransferase esterifies an acyl-group to the sn-1 position of sn-glycerol 3-phosphate to form 1-acyl-sn-glycerol 3-phosphate (lysophosphatidic acid or LPA). Third, the enzyme 1-acyl-sn-glycerol-3-phosphate acyltransferase converts LPA into phosphatidic acid (PA or 1,2-diacyl-sn-glycerol 3-phosphate) by esterifying an acyl-group to the sn-2 position of the glycerol backbone. PA is then transferred to the inner mitochondrial membrane to continue cardiolipin synthesis. Fourth, magnesium-dependent phosphatidate cytidylyltransferase catalyzes the conversion of PA into CDP-diacylglycerol. Fifth, CDP-diacylglycerol--glycerol-3-phosphate 3-phosphatidyltransferase synthesizes phosphatidylglycerophosphate (PGP). Sixth, phosphatidylglycerophosphatase and protein-tyrosine phosphatase dephosphorylates PGP to form phosphatidylglycerol (PG). Last, cardiolipin synthase catalyzes the synthesis of cardiolipin by transferring a phosphatidyl group from a second CDP-diacylglycerol to PG. It requires a divalent metal cation cofactor.

Reactions among these elements:
1. Dihydroxyacetone phosphate + NADH => Glycerol 3-phosphate + NAD; enzyme: Glycerol-3-phosphate dehydrogenase [NAD(+)], cytoplasmic (GPD1)
2. Isotridecanoyl-CoA + Glycerol 3-phosphate => Coenzyme A + LysoPA(i-13:0/0:0); enzyme: Glycerol-3-phosphate acyltransferase (GPAM)

Proteins:
Glycerol-3-phosphate dehydrogenase [NAD(+)], cytoplasmic (GPD1, P21695); 1-Acyl-sn-glycerol-3-phosphate acyltransferase epsilon (AGPAT5, Q9NUQ2); Phosphatidate cytidylyltransferase 2 (CDS2, O95674); CDP-diacylglycerol--glycerol-3-phosphate 3-phosphatidyltransferase, mitochondrial (PGS1, Q32NB8); Phosphatidylglycerophosphatase and protein-tyrosine phosphatase 1 (PTPMT1, Q8WUK0); Cardiolipin synthase (CRLS1, Q9UJA2); Glycerol-3-phosphate acyltransferase

Genes in the diagram:
GPAM

Metabolites:
Coenzyme A; Cytidine monophosphate; Cytidine triphosphate; Dihydroxyacetone phosphate; Glycerol 3-phosphate; Hydrogen Ion; Isotridecanoyl-CoA; LysoPA(i-13:0/0:0); NAD; NADH; PG(16:0/16:0); Phosphate; Pyrophosphate; Tetradecanoyl-CoA ; Water

References:
PMID 16678169, PMID 21173190, PMID 22409430, PMID 16460752, PMID 24549054, PMID 7772607, PMID 14702039, PMID 17974005